Organism: Bos taurus
Category: Metabolite Pathway / Metabolic
Propagated by homology from SMP0032195

## Summary
A triglyceride (TG, triacylglycerol, TAG, or triacylglyceride) is an ester derived from glycerol and three fatty acids. Triglycerides are the main constituents of body fat in humans and other animals, as well as vegetable fat. They are also present in the blood to enable the bidirectional transference of adipose fat and blood glucose from the liver, and are a major component of human skin oils. (Wikipedia) De novo biosynthesis of triglycerides is also known as the phosphatidic acid pathway, and it is mainly associated with the liver and adipose tissue. All membrane-localized enzymes are coloured dark green in the image. First, dihydroxyacetone phosphate (or glycerone phosphate) from glycolysis is used by the cytosolic enzyme glycerol-3-phosphate dehydrogenase [NAD(+)] to synthesize sn-glycerol 3-phosphate. Second, the mitochondrial outer membrane enzyme glycerol-3-phosphate acyltransferase esterifies an acyl-group to the sn-1 position of sn-glycerol 3-phosphate to form 1-acyl-sn-glycerol 3-phosphate (lysophosphatidic acid or LPA). The next three steps are localized to the endoplasmic reticulum membrane. The enzyme 1-acyl-sn-glycerol-3-phosphate acyltransferase converts LPA into phosphatidic acid (1,2-diacyl-sn-glycerol 3-phosphate) by esterifying an acyl-group to the sn-2 position of the glycerol backbone. Next, magnesium-dependent phosphatidate phosphatase catalyzes the conversion of phosphatidic acid into diacylglycerol. Last, the enzyme diacylglycerol O-acyltransferase synthesizes triacylglycerol from diacylglycerol and a fatty acyl-CoA.

## Reactions among these elements
1. Dihydroxyacetone phosphate + NADH => Glycerol 3-phosphate + NAD; enzyme: Glycerol-3-phosphate dehydrogenase [NAD(+)], cytoplasmic (GPD1)
2. Decanoyl-CoA + Glycerol 3-phosphate => Coenzyme A + LysoPA(10:0/0:0); enzyme: Glycerol-3-phosphate acyltransferase (GNPAT), glycerol-3-phosphate acyltransferase
3. LysoPA(10:0/0:0) + Isohexadecanoyl-CoA => Coenzyme A + PA(10:0/i-16:0); enzyme: 1-Acyl-sn-glycerol-3-phosphate acyltransferase (AGPAT1)
4. PA(10:0/i-16:0) + Water => DG(10:0/i-16:0/0:0) + Phosphate; enzyme: Phosphatidate phosphatase
5. DG(10:0/i-16:0/0:0) + Isododecanoyl-CoA => TG(10:0/i-16:0/i-12:0) + Coenzyme A; enzyme: Diacylglycerol O-acyltransferase

## Proteins
Glycerol-3-phosphate dehydrogenase [NAD(+)], cytoplasmic (GPD1, Q5EA88)

## Metabolites
Coenzyme A; Decanoyl-CoA; DG(10:0/i-16:0/0:0); Dihydroxyacetone phosphate; Glycerol 3-phosphate; Hydrogen Ion; Isododecanoyl-CoA; Isohexadecanoyl-CoA; LysoPA(10:0/0:0); NAD; NADH; PA(10:0/i-16:0); Phosphate; TG(10:0/i-16:0/i-12:0); Water

## References
PMID 16305752, PMID 16276094, PMID 11860120, PMID 19393038, PMID 11827942, PMID 12077321

Pathway: De Novo Triacylglycerol Biosynthesis TG(10:0/i-16:0/i-12:0) (SMP0158913)